Metabolic pathways - Agrilus planipennis (emerald ash borer) (part 2 of 9)
KEGG pathway apln01100
Organism: Agrilus planipennis (emerald ash borer) (Eukaryotes > Animals > Insects > Coleoptera)
Projected from a reference pathway through KEGG orthologs, so not all of it need apply to this organism.

De novo purine biosynthesis, PRPP + glutamine => IMP (module M00048, complete in this genome)
8) 1-(5-Phospho-D-ribosyl)-5-amino-4-imidazolecarboxylate <=> 1-(5'-Phosphoribosyl)-5-amino-4-(N-succinocarboxamide)-imidazole. ATP + 1-(5-Phospho-D-ribosyl)-5-amino-4-imidazolecarboxylate + L-Aspartate <=> ADP + Orthophosphate + 1-(5'-Phosphoribosyl)-5-amino-4-(N-succinocarboxamide)-imidazole (R04591, EC 6.3.2.6). Catalysed by phosphoribosylaminoimidazole carboxylase / phosphoribosylaminoimidazole-succinocarboxamide synthase: Paics.
9) 1-(5'-Phosphoribosyl)-5-amino-4-(N-succinocarboxamide)-imidazole <=> 1-(5'-Phosphoribosyl)-5-amino-4-imidazolecarboxamide. 1-(5'-Phosphoribosyl)-5-amino-4-(N-succinocarboxamide)-imidazole <=> Fumarate + 1-(5'-Phosphoribosyl)-5-amino-4-imidazolecarboxamide (R04559, EC 4.3.2.2). Catalysed by adenylosuccinate lyase: 108737825, 112906469.
10) 1-(5'-Phosphoribosyl)-5-amino-4-imidazolecarboxamide <=> 1-(5'-Phosphoribosyl)-5-formamido-4-imidazolecarboxamide. 10-Formyltetrahydrofolate + 1-(5'-Phosphoribosyl)-5-amino-4-imidazolecarboxamide <=> Tetrahydrofolate + 1-(5'-Phosphoribosyl)-5-formamido-4-imidazolecarboxamide (R04560, EC 2.1.2.3). Catalysed by phosphoribosylaminoimidazolecarboxamide formyltransferase / IMP cyclohydrolase: 108739240.
11) 1-(5'-Phosphoribosyl)-5-formamido-4-imidazolecarboxamide <=> IMP. IMP + H2O <=> 1-(5'-Phosphoribosyl)-5-formamido-4-imidazolecarboxamide (R01127, EC 3.5.4.10). Catalysed by phosphoribosylaminoimidazolecarboxamide formyltransferase / IMP cyclohydrolase: 108739240.

Lysine degradation, lysine => saccharopine => acetoacetyl-CoA (module M00032, complete in this genome)
1) L-Lysine <=> N6-(L-1,3-Dicarboxypropyl)-L-lysine. N6-(L-1,3-Dicarboxypropyl)-L-lysine + NADP+ + H2O <=> L-Lysine + 2-Oxoglutarate + NADPH + H+ (R00716, EC 1.5.1.8). Catalysed by alpha-aminoadipic semialdehyde synthase: LKRSDH (108744951).
2) N6-(L-1,3-Dicarboxypropyl)-L-lysine <=> L-2-Aminoadipate 6-semialdehyde. N6-(L-1,3-Dicarboxypropyl)-L-lysine + NAD+ + H2O <=> L-Glutamate + L-2-Aminoadipate 6-semialdehyde + NADH + H+ (R02313, EC 1.5.1.9). Catalysed by alpha-aminoadipic semialdehyde synthase: LKRSDH.
3) L-2-Aminoadipate 6-semialdehyde <=> L-2-Aminoadipate. L-2-Aminoadipate 6-semialdehyde + NAD+ + H2O <=> L-2-Aminoadipate + NADH + H+ (R03102, EC 1.2.1.31). Catalysed by aldehyde dehydrogenase family 7 member A1: Aldh7A1 (108734302). Alternatively: L-2-Aminoadipate 6-semialdehyde + NADP+ + H2O <=> L-2-Aminoadipate + NADPH + H+ (R03103, EC 1.2.1.31). Catalysed by aldehyde dehydrogenase family 7 member A1: Aldh7A1.
4) L-2-Aminoadipate <=> 2-Oxoadipate. L-2-Aminoadipate + 2-Oxoglutarate <=> 2-Oxoadipate + L-Glutamate (R01939, EC 2.6.1.39). Catalysed by kynurenine/2-aminoadipate aminotransferase: 108734116.
5) 2-Oxoadipate + Enzyme N6-(lipoyl)lysine => [Dihydrolipoyllysine-residue succinyltransferase] S-glutaryldihydrolipoyllysine. 2-Oxoadipate + Enzyme N6-(lipoyl)lysine <=> [Dihydrolipoyllysine-residue succinyltransferase] S-glutaryldihydrolipoyllysine + CO2 (R01940, EC 1.2.4.-). Catalysed by 2-oxoadipate dehydrogenase E1 component: 108738254. Alternatively: 2-Oxoadipate + Thiamin diphosphate <=> 4-Carboxy-1-hydroxybutyryl-ThPP + CO2 (R13166, EC 1.2.4.-). Catalysed by 2-oxoadipate dehydrogenase E1 component: 108738254. Then: 4-Carboxy-1-hydroxybutyryl-ThPP + Enzyme N6-(lipoyl)lysine <=> [Dihydrolipoyllysine-residue succinyltransferase] S-glutaryldihydrolipoyllysine + Thiamin diphosphate (R13167, EC 1.2.4.-). Catalysed by 2-oxoadipate dehydrogenase E1 component: 108738254.
6) [Dihydrolipoyllysine-residue succinyltransferase] S-glutaryldihydrolipoyllysine => Glutaryl-CoA. Glutaryl-CoA + Enzyme N6-(dihydrolipoyl)lysine <=> CoA + [Dihydrolipoyllysine-residue succinyltransferase] S-glutaryldihydrolipoyllysine (R02571, EC 2.3.1.61). Catalysed by 2-oxoglutarate dehydrogenase E2 component (dihydrolipoamide succinyltransferase): 108735488.
  Alternative to steps 5-6: 2-Oxoadipate <=> Glutaryl-CoA. 2-Oxoadipate + CoA + NAD+ <=> Glutaryl-CoA + CO2 + NADH + H+ (R01933, EC 1.2.1.-). Catalysed by dihydrolipoyl dehydrogenase: 108734247; 2-oxoglutarate dehydrogenase E2 component (dihydrolipoamide succinyltransferase): 108735488; 2-oxoadipate dehydrogenase E1 component: 108738254.
7) New starting compound: Enzyme N6-(dihydrolipoyl)lysine <=> Enzyme N6-(lipoyl)lysine. Reaction R07618 (108734247), as in step 6 of module M00009.
8) From the product of step 6: Glutaryl-CoA <=> Crotonoyl-CoA. Glutaryl-CoA + Electron-transferring flavoprotein <=> Crotonoyl-CoA + Reduced electron-transferring flavoprotein + CO2 (R02488, EC 1.3.8.6). Catalysed by glutaryl-CoA dehydrogenase: 108740526.
9) Crotonoyl-CoA <=> (S)-3-Hydroxybutanoyl-CoA. Reaction R03026 (Echs1, Mtpalpha), as in step 26 of module M00087.
10) (S)-3-Hydroxybutanoyl-CoA <=> Acetoacetyl-CoA. Reaction R01975 (108735525, 108735530), as in step 27 of module M00087.

Glycolysis (Embden-Meyerhof pathway), glucose => pyruvate (module M00001, complete in this genome)
1) alpha-D-Glucose <=> alpha-D-Glucose 6-phosphate. ATP + alpha-D-Glucose <=> ADP + alpha-D-Glucose 6-phosphate (R01786, EC 2.7.1.1). Catalysed by hexokinase: 108740588.
2) alpha-D-Glucose 6-phosphate <=> D-Fructose 6-phosphate. Reaction R13199 (108742400), as in step 9 of module M00004.
3) D-Fructose 6-phosphate <=> D-Fructose 1,6-bisphosphate. ATP + D-Fructose 6-phosphate <=> ADP + D-Fructose 1,6-bisphosphate (R00756, EC 2.7.1.11). Catalysed by 6-phosphofructokinase 1: 108742331.
4) D-Fructose 1,6-bisphosphate <=> Glycerone phosphate + D-Glyceraldehyde 3-phosphate (R01068, EC 4.1.2.13). Catalysed by fructose-bisphosphate aldolase, class I: 108732624, 108739654, 108744533.
5) Glycerone phosphate <=> D-Glyceraldehyde 3-phosphate. D-Glyceraldehyde 3-phosphate <=> Glycerone phosphate (R01015, EC 5.3.1.1). Catalysed by triosephosphate isomerase (TIM): Tpi (108738512).
6) D-Glyceraldehyde 3-phosphate <=> 3-Phospho-D-glyceroyl phosphate. D-Glyceraldehyde 3-phosphate + Orthophosphate + NAD+ <=> 3-Phospho-D-glyceroyl phosphate + NADH + H+ (R01061, EC 1.2.1.12). Catalysed by glyceraldehyde 3-phosphate dehydrogenase (phosphorylating): 108735352, 108736451, 108736463, 108737826, 108743886.
7) 3-Phospho-D-glyceroyl phosphate <=> 3-Phospho-D-glycerate. ATP + 3-Phospho-D-glycerate <=> ADP + 3-Phospho-D-glyceroyl phosphate (R01512, EC 2.7.2.3). Catalysed by phosphoglycerate kinase: 108734523.
8) 3-Phospho-D-glycerate <=> 2-Phospho-D-glycerate. 2-Phospho-D-glycerate <=> 3-Phospho-D-glycerate (R01518, EC 5.4.2.11). Catalysed by 2,3-bisphosphoglycerate-dependent phosphoglycerate mutase: 108737580.
9) 2-Phospho-D-glycerate <=> Phosphoenolpyruvate. 2-Phospho-D-glycerate <=> Phosphoenolpyruvate + H2O (R00658, EC 4.2.1.11). Catalysed by enolase 1/2/3: Eno (108736777), 108739020.
10) Phosphoenolpyruvate <=> Pyruvate. ATP + Pyruvate <=> ADP + Phosphoenolpyruvate (R00200, EC 2.7.1.40). Catalysed by pyruvate kinase: 108743831, 108743833.

Methionine salvage pathway (module M00034, complete in this genome)
1) L-Methionine <=> S-Adenosyl-L-methionine. Orthophosphate + Diphosphate + S-Adenosyl-L-methionine <=> ATP + L-Methionine + H2O (R00177, EC 2.5.1.6). Catalysed by S-adenosylmethionine synthetase: 108738569.
2) S-Adenosyl-L-methionine <=> S-Adenosylmethioninamine. S-Adenosyl-L-methionine + H+ <=> S-Adenosylmethioninamine + CO2 (R00178, EC 4.1.1.50). Catalysed by S-adenosylmethionine decarboxylase: 108744102.
3) S-Adenosylmethioninamine <=> 5'-Methylthioadenosine. S-Adenosylmethioninamine + Putrescine <=> 5'-Methylthioadenosine + Spermidine (R01920, EC 2.5.1.16). Catalysed by spermidine synthase: 108745095.
4) 5'-Methylthioadenosine <=> 5-Methylthio-D-ribose. Reaction R01401. No gene is listed for this step.
5) 5-Methylthio-D-ribose <=> S-Methyl-5-thio-D-ribose 1-phosphate. Reaction R04143. No gene is listed for this step.
  Alternative to steps 4-5: 5'-Methylthioadenosine <=> S-Methyl-5-thio-D-ribose 1-phosphate. 5'-Methylthioadenosine + Orthophosphate <=> Adenine + S-Methyl-5-thio-D-ribose 1-phosphate (R01402, EC 2.4.2.28). Catalysed by 5'-methylthioadenosine phosphorylase: 108743255.
6) S-Methyl-5-thio-D-ribose 1-phosphate <=> S-Methyl-5-thio-D-ribulose 1-phosphate (R04420, EC 5.3.1.23). Catalysed by methylthioribose-1-phosphate isomerase: 108740261.
7) S-Methyl-5-thio-D-ribulose 1-phosphate <=> 2,3-Diketo-5-methylthiopentyl-1-phosphate. S-Methyl-5-thio-D-ribulose 1-phosphate <=> 2,3-Diketo-5-methylthiopentyl-1-phosphate + H2O (R07392, EC 4.2.1.109). Catalysed by methylthioribulose-1-phosphate dehydratase: 108737484.
8) 2,3-Diketo-5-methylthiopentyl-1-phosphate <=> 2-Hydroxy-3-keto-5-methylthiopentenyl-1-phosphate. Reaction R07393. No gene is listed for this step.
9) 2-Hydroxy-3-keto-5-methylthiopentenyl-1-phosphate <=> 1,2-Dihydroxy-5-(methylthio)pent-1-en-3-one. Reaction R07394. No gene is listed for this step.
  Alternative to steps 8-9: 2,3-Diketo-5-methylthiopentyl-1-phosphate <=> 1,2-Dihydroxy-5-(methylthio)pent-1-en-3-one. 2,3-Diketo-5-methylthiopentyl-1-phosphate + H2O <=> 1,2-Dihydroxy-5-(methylthio)pent-1-en-3-one + Orthophosphate (R07395, EC 3.1.3.77). Catalysed by enolase-phosphatase E1: Enoph (108741894).
10) 1,2-Dihydroxy-5-(methylthio)pent-1-en-3-one <=> 4-Methylthio-2-oxobutanoic acid. 1,2-Dihydroxy-5-(methylthio)pent-1-en-3-one + Oxygen <=> 4-Methylthio-2-oxobutanoic acid + Formate (R07364, EC 1.13.11.54). Catalysed by 1,2-dihydroxy-3-keto-5-methylthiopentene dioxygenase: Adi1 (108743644).
11) 4-Methylthio-2-oxobutanoic acid <=> L-Methionine. 4-Methylthio-2-oxobutanoic acid + L-Glutamate <=> L-Methionine + 2-Oxoglutarate (R07396, EC 2.6.1.5). Catalysed by tyrosine aminotransferase: 108740826.

Leucine degradation, leucine => acetoacetate + acetyl-CoA (module M00036, complete in this genome)
1) L-Leucine <=> 4-Methyl-2-oxopentanoate. L-Leucine + 2-Oxoglutarate <=> 4-Methyl-2-oxopentanoate + L-Glutamate (R01090, EC 2.6.1.42). Catalysed by branched-chain amino acid aminotransferase: Bcat (108735162).
2) 4-Methyl-2-oxopentanoate + Enzyme N6-(lipoyl)lysine => [Dihydrolipoyllysine-residue (2-methylpropanoyl)transferase] S-(3-methylbutanoyl)dihydrolipoyllysine. 4-Methyl-2-oxopentanoate + Thiamin diphosphate <=> 3-Methyl-1-hydroxybutyl-ThPP + CO2 (R07601, EC 1.2.4.4). Catalysed by 2-oxoisovalerate dehydrogenase E1 component subunit alpha: BckdhA (108738561); 2-oxoisovalerate dehydrogenase E1 component subunit beta: BckdhB (108733423). Then: 3-Methyl-1-hydroxybutyl-ThPP + Enzyme N6-(lipoyl)lysine <=> [Dihydrolipoyllysine-residue (2-methylpropanoyl)transferase] S-(3-methylbutanoyl)dihydrolipoyllysine + Thiamin diphosphate (R07602, EC 1.2.4.4). Catalysed by 2-oxoisovalerate dehydrogenase E1 component subunit alpha: BckdhA; 2-oxoisovalerate dehydrogenase E1 component subunit beta: BckdhB.
3) [Dihydrolipoyllysine-residue (2-methylpropanoyl)transferase] S-(3-methylbutanoyl)dihydrolipoyllysine <=> 3-Methylbutanoyl-CoA + Enzyme N6-(dihydrolipoyl)lysine. 3-Methylbutanoyl-CoA + Enzyme N6-(dihydrolipoyl)lysine <=> CoA + [Dihydrolipoyllysine-residue (2-methylpropanoyl)transferase] S-(3-methylbutanoyl)dihydrolipoyllysine (R04097, EC 2.3.1.168). Catalysed by 2-oxoisovalerate dehydrogenase E2 component (dihydrolipoyl transacylase): Dbct (108734754).
4) Enzyme N6-(dihydrolipoyl)lysine <=> Enzyme N6-(lipoyl)lysine. Reaction R07618 (108734247), as in step 6 of module M00009.
5) From the product of step 3: 3-Methylbutanoyl-CoA <=> 3-Methylcrotonyl-CoA. 3-Methylbutanoyl-CoA + FAD <=> 3-Methylcrotonyl-CoA + FADH2 (R04095, EC 1.3.8.4, 1.3.8.7). Catalysed by acyl-CoA dehydrogenase: Mcad; isovaleryl-CoA dehydrogenase: 108744405.
6) 3-Methylcrotonyl-CoA <=> 3-Methylglutaconyl-CoA. ATP + 3-Methylcrotonyl-CoA + HCO3- <=> ADP + Orthophosphate + 3-Methylglutaconyl-CoA (R04138, EC 6.4.1.4). Catalysed by 3-methylcrotonyl-CoA carboxylase alpha subunit: Mccc1 (108734149); 3-methylcrotonyl-CoA carboxylase beta subunit: Mccc2 (108742277).
7) 3-Methylglutaconyl-CoA <=> (S)-3-Hydroxy-3-methylglutaryl-CoA. (S)-3-Hydroxy-3-methylglutaryl-CoA <=> 3-Methylglutaconyl-CoA + H2O (R02085, EC 4.2.1.18). Catalysed by methylglutaconyl-CoA hydratase: 108737247.
8) (S)-3-Hydroxy-3-methylglutaryl-CoA <=> Acetoacetate. (S)-3-Hydroxy-3-methylglutaryl-CoA <=> Acetyl-CoA + Acetoacetate (R01360, EC 4.1.3.4). Catalysed by hydroxymethylglutaryl-CoA lyase: 108738199.

Gluconeogenesis, oxaloacetate => fructose-6P (module M00003, complete in this genome)
1) Oxaloacetate <=> Phosphoenolpyruvate. GTP + Oxaloacetate <=> GDP + Phosphoenolpyruvate + CO2 (R00431, EC 4.1.1.32). Catalysed by phosphoenolpyruvate carboxykinase (GTP): 108742270. Alternatively: ITP + Oxaloacetate <=> IDP + Phosphoenolpyruvate + CO2 (R00726, EC 4.1.1.32). Catalysed by phosphoenolpyruvate carboxykinase (GTP): 108742270.
2) Phosphoenolpyruvate <=> 2-Phospho-D-glycerate. Reaction R00658 (Eno, 108739020), as in step 9 of module M00001.
3) 2-Phospho-D-glycerate <=> 3-Phospho-D-glycerate. Reaction R01518 (108737580), as in step 8 of module M00001.
4) 3-Phospho-D-glycerate <=> 3-Phospho-D-glyceroyl phosphate. Reaction R01512 (108734523), as in step 7 of module M00001.
5) 3-Phospho-D-glyceroyl phosphate <=> D-Glyceraldehyde 3-phosphate. Reaction R01061 (108735352, 108736451, 108736463, 108737826, 108743886), as in step 6 of module M00001.
6) D-Glyceraldehyde 3-phosphate <=> Glycerone phosphate. Reaction R01015 (Tpi), as in step 5 of module M00001.
7) Glycerone phosphate + D-Glyceraldehyde 3-phosphate <=> D-Fructose 1,6-bisphosphate. Reaction R01068 (108732624, 108739654, 108744533), as in step 4 of module M00001.
8) D-Fructose 1,6-bisphosphate <=> D-Fructose 6-phosphate. D-Fructose 1,6-bisphosphate + H2O <=> D-Fructose 6-phosphate + Orthophosphate (R00762, EC 3.1.3.11). Catalysed by fructose-1,6-bisphosphatase I: 108739096.

Glucuronate pathway (uronate pathway) (module M00014, complete in this genome)
1) UDP-glucose <=> UDP-glucuronate. UDP-glucose + H2O + 2 NAD+ <=> UDP-glucuronate + 2 NADH + 2 H+ (R00286, EC 1.1.1.22). Catalysed by UDPglucose 6-dehydrogenase: sgl (108735189).
2) UDP-glucuronate <=> beta-D-Glucuronoside. UDP-glucuronate + ROH <=> UDP + beta-D-Glucuronoside (R01383, EC 2.4.1.17). Catalysed by glucuronosyltransferase: 108732967, 108733083, 108733256, 108733258, 108734544, 108736964, 108737227, 108739288, 108743865, 108743924, 108744101, 108744425, 112904125, 112904642.
3) beta-D-Glucuronoside <=> D-Glucuronate. H2O + beta-D-Glucuronoside <=> D-Glucuronate + Alcohol (R01478, EC 3.2.1.31). Catalysed by beta-glucuronidase: 108736147.
4) D-Glucuronate <=> L-Gulonate. L-Gulonate + NADP+ <=> D-Glucuronate + NADPH + H+ (R01481, EC 1.1.1.2). Catalysed by alcohol dehydrogenase (NADP+): 108733947, 108734394, 108736455, 108740857, 108743143, 112905940.
5) L-Gulonate <=> 3-Dehydro-L-gulonate. L-Gulonate + NAD+ <=> 3-Dehydro-L-gulonate + NADH + H+ (R02640, EC 1.1.1.45). Catalysed by L-gulonate 3-dehydrogenase: 108736178.
6) 3-Dehydro-L-gulonate <=> L-Xylulose. 3-Dehydro-L-gulonate <=> L-Xylulose + CO2 (R01905, EC 4.1.1.34). Catalysed by dehydro-L-gulonate decarboxylase: 108745268.
7) L-Xylulose <=> Xylitol. Xylitol + NADP+ <=> L-Xylulose + NADPH + H+ (R01904, EC 1.1.1.10). Catalysed by L-xylulose reductase: 108733892, 108735285, 108735294, 112906138.
8) Xylitol <=> D-Xylulose. Xylitol + NAD+ <=> D-Xylulose + NADH + H+ (R01896, EC 1.1.1.14). Catalysed by L-iditol 2-dehydrogenase: 108738570, 108738571.
9) D-Xylulose <=> D-Xylulose 5-phosphate. ATP + D-Xylulose <=> ADP + D-Xylulose 5-phosphate (R01639, EC 2.7.1.17). Catalysed by xylulokinase: 108734277.

Adenine ribonucleotide degradation, AMP => Urate (module M00958, complete in this genome)
1) AMP <=> IMP. AMP + H2O <=> IMP + Ammonia (R00181, EC 3.5.4.6). Catalysed by AMP deaminase: 108742994.
2) IMP <=> Inosine. IMP + H2O <=> Inosine + Orthophosphate (R01126, EC 3.1.3.5). Catalysed by 5'-nucleotidase: Nt5b (108732341), 108743363; 5'-nucleotidase: 108735755, 112903994.
3) From the substrate of step 1: AMP <=> Adenosine. AMP + H2O <=> Adenosine + Orthophosphate (R00183, EC 3.1.3.5). Catalysed by 5'-nucleotidase: Nt5b, 108743363; 5'-nucleotidase: 108735755, 112903994.
4) Adenosine <=> Inosine. Adenosine + H2O <=> Inosine + Ammonia (R01560, EC 3.5.4.4). Catalysed by adenosine deaminase CECR1: 108737123, 108743497, 108743498.
5) Inosine <=> Hypoxanthine. Inosine + Orthophosphate <=> Hypoxanthine + alpha-D-Ribose 1-phosphate (R01863, EC 2.4.2.1). Catalysed by purine-nucleoside phosphorylase: 108732819, 108742620.
6) Hypoxanthine <=> Xanthine. Hypoxanthine + NAD+ + H2O <=> Xanthine + NADH + H+ (R01768, EC 1.17.1.4). Catalysed by xanthine dehydrogenase/oxidase: 108745232, ry (108745235), 112906752. Alternatively: Hypoxanthine + Oxygen + H2O <=> Xanthine + Hydrogen peroxide (R01769, EC 1.17.3.2). Catalysed by xanthine dehydrogenase/oxidase: 108745232, ry, 112906752.
7) Xanthine <=> Urate. Xanthine + NAD+ + H2O <=> Urate + NADH + H+ (R02103, EC 1.17.1.4). Catalysed by xanthine dehydrogenase/oxidase: 108745232, ry, 112906752. Alternatively: Xanthine + H2O + Oxygen <=> Urate + Hydrogen peroxide (R02107, EC 1.17.3.2). Catalysed by xanthine dehydrogenase/oxidase: 108745232, ry, 112906752.

Deoxyribonucleotide biosynthesis, ADP/GDP/CDP/UDP => dATP/dGTP/dCTP/dUTP (module M00053, complete in this genome)
1) ADP <=> dADP. dADP + Thioredoxin disulfide + H2O <=> Thioredoxin + ADP (R02017, EC 1.17.4.1). Catalysed by ribonucleoside-diphosphate reductase subunit M1: RnrL (108741396); ribonucleoside-diphosphate reductase subunit M2: RnrS (108743458).
2) dADP <=> dATP. ATP + dADP <=> ADP + dATP (R01137, EC 2.7.4.6). Catalysed by nucleoside-diphosphate kinase: 108734933, awd (108737386), 108743985.
3) New starting compound: GDP <=> dGDP. dGDP + Thioredoxin disulfide + H2O <=> GDP + Thioredoxin (R02019, EC 1.17.4.1). Catalysed by ribonucleoside-diphosphate reductase subunit M1: RnrL; ribonucleoside-diphosphate reductase subunit M2: RnrS.
4) dGDP <=> dGTP. ATP + dGDP <=> ADP + dGTP (R01857, EC 2.7.4.6). Catalysed by nucleoside-diphosphate kinase: 108734933, awd, 108743985.
5) New starting compound: CDP <=> dCDP. dCDP + Thioredoxin disulfide + H2O <=> Thioredoxin + CDP (R02024, EC 1.17.4.1). Catalysed by ribonucleoside-diphosphate reductase subunit M1: RnrL; ribonucleoside-diphosphate reductase subunit M2: RnrS.
6) dCDP <=> dCTP. ATP + dCDP <=> ADP + dCTP (R02326, EC 2.7.4.6). Catalysed by nucleoside-diphosphate kinase: 108734933, awd, 108743985.
7) New starting compound: UDP <=> dUDP. dUDP + Thioredoxin disulfide + H2O <=> Thioredoxin + UDP (R02018, EC 1.17.4.1). Catalysed by ribonucleoside-diphosphate reductase subunit M1: RnrL; ribonucleoside-diphosphate reductase subunit M2: RnrS.
8) dUDP <=> dUTP. ATP + dUDP <=> ADP + dUTP (R02331, EC 2.7.4.6). Catalysed by nucleoside-diphosphate kinase: 108734933, awd, 108743985.

beta-Oxidation, peroxisome, VLCFA (module M00861, complete in this genome)
1) (6Z,9Z,12Z,15Z,18Z,21Z)-Tetracosahexaenoyl-CoA => (2E,6Z,9Z,12Z,15Z,18Z,21Z)-Tetracosaheptaenoyl-CoA. (6Z,9Z,12Z,15Z,18Z,21Z)-Tetracosahexaenoyl-CoA + Oxygen <=> (2E,6Z,9Z,12Z,15Z,18Z,21Z)-Tetracosaheptaenoyl-CoA + Hydrogen peroxide (R07934, EC 1.3.3.6). Catalysed by acyl-CoA oxidase: 108733610, 108742012.
2) (2E,6Z,9Z,12Z,15Z,18Z,21Z)-Tetracosaheptaenoyl-CoA => (3R,6Z,9Z,12Z,15Z,18Z,21Z)-3-Hydroxytetracosahexaenoyl-CoA. (3R,6Z,9Z,12Z,15Z,18Z,21Z)-3-Hydroxytetracosahexaenoyl-CoA <=> (2E,6Z,9Z,12Z,15Z,18Z,21Z)-Tetracosaheptaenoyl-CoA + H2O (R07935, EC 4.2.1.119). Catalysed by (3R)-3-hydroxyacyl-CoA dehydrogenase / 3a,7a,12a-trihydroxy-5b-cholest-24-enoyl-CoA hydratase / enoyl-CoA hydratase 2: 108736403.
3) (3R,6Z,9Z,12Z,15Z,18Z,21Z)-3-Hydroxytetracosahexaenoyl-CoA => (6Z,9Z,12Z,15Z,18Z,21Z)-3-Oxotetracosahexaenoyl-CoA. (3R,6Z,9Z,12Z,15Z,18Z,21Z)-3-Hydroxytetracosahexaenoyl-CoA + NAD+ <=> (6Z,9Z,12Z,15Z,18Z,21Z)-3-Oxotetracosahexaenoyl-CoA + NADH + H+ (R07936, EC 1.1.1.-). Catalysed by (3R)-3-hydroxyacyl-CoA dehydrogenase / 3a,7a,12a-trihydroxy-5b-cholest-24-enoyl-CoA hydratase / enoyl-CoA hydratase 2: 108736403.
4) (6Z,9Z,12Z,15Z,18Z,21Z)-3-Oxotetracosahexaenoyl-CoA => (4Z,7Z,10Z,13Z,16Z,19Z)-Docosahexaenoyl-CoA. (4Z,7Z,10Z,13Z,16Z,19Z)-Docosahexaenoyl-CoA + Acetyl-CoA <=> CoA + (6Z,9Z,12Z,15Z,18Z,21Z)-3-Oxotetracosahexaenoyl-CoA (R07937, EC 2.3.1.176). Catalysed by sterol carrier protein 2: ScpX (108735274).
5) New starting compound: (6Z,9Z,12Z,15Z,18Z)-Tetracosapentaenoyl-CoA => (2E,6Z,9Z,12Z,15Z,18Z)-Tetracosahexaenoyl-CoA. (6Z,9Z,12Z,15Z,18Z)-Tetracosapentaenoyl-CoA + Oxygen <=> (2E,6Z,9Z,12Z,15Z,18Z)-Tetracosahexaenoyl-CoA + Hydrogen peroxide (R07950, EC 1.3.3.6). Catalysed by acyl-CoA oxidase: 108733610, 108742012.
6) (2E,6Z,9Z,12Z,15Z,18Z)-Tetracosahexaenoyl-CoA => (3R,6Z,9Z,12Z,15Z,18Z)-3-Hydroxytetracosapentaenoyl-CoA. (3R,6Z,9Z,12Z,15Z,18Z)-3-Hydroxytetracosapentaenoyl-CoA <=> (2E,6Z,9Z,12Z,15Z,18Z)-Tetracosahexaenoyl-CoA + H2O (R07951, EC 4.2.1.119). Catalysed by (3R)-3-hydroxyacyl-CoA dehydrogenase / 3a,7a,12a-trihydroxy-5b-cholest-24-enoyl-CoA hydratase / enoyl-CoA hydratase 2: 108736403.
7) (3R,6Z,9Z,12Z,15Z,18Z)-3-Hydroxytetracosapentaenoyl-CoA => (6Z,9Z,12Z,15Z,18Z)-3-Oxotetracosapentaenoyl-CoA. (3R,6Z,9Z,12Z,15Z,18Z)-3-Hydroxytetracosapentaenoyl-CoA + NAD+ <=> (6Z,9Z,12Z,15Z,18Z)-3-Oxotetracosapentaenoyl-CoA + NADH + H+ (R07952, EC 1.1.1.-). Catalysed by (3R)-3-hydroxyacyl-CoA dehydrogenase / 3a,7a,12a-trihydroxy-5b-cholest-24-enoyl-CoA hydratase / enoyl-CoA hydratase 2: 108736403.
8) (6Z,9Z,12Z,15Z,18Z)-3-Oxotetracosapentaenoyl-CoA => (4Z,7Z,10Z,13Z,16Z)-Docosapentaenoyl-CoA. (4Z,7Z,10Z,13Z,16Z)-Docosapentaenoyl-CoA + Acetyl-CoA <=> CoA + (6Z,9Z,12Z,15Z,18Z)-3-Oxotetracosapentaenoyl-CoA (R07953, EC 2.3.1.176). Catalysed by sterol carrier protein 2: ScpX.

Heme biosynthesis, animals and fungi, glycine => heme (module M00868, complete in this genome)
1) Glycine <=> 5-Aminolevulinate. Succinyl-CoA + Glycine <=> 5-Aminolevulinate + CoA + CO2 (R00830, EC 2.3.1.37). Catalysed by 5-aminolevulinate synthase: 108741261.
2) 5-Aminolevulinate <=> Porphobilinogen. 2 5-Aminolevulinate <=> Porphobilinogen + 2 H2O (R00036, EC 4.2.1.24). Catalysed by porphobilinogen synthase: 108733386.
3) Porphobilinogen <=> Hydroxymethylbilane. 4 Porphobilinogen + H2O <=> Hydroxymethylbilane + 4 Ammonia (R00084, EC 2.5.1.61). Catalysed by hydroxymethylbilane synthase: l(3)02640 (108737428).
4) Hydroxymethylbilane <=> Uroporphyrinogen III. Hydroxymethylbilane <=> Uroporphyrinogen III + H2O (R03165, EC 4.2.1.75). Catalysed by uroporphyrinogen-III synthase: 108744905.
5) Uroporphyrinogen III <=> Coproporphyrinogen III. Uroporphyrinogen III <=> Coproporphyrinogen III + 4 CO2 (R03197, EC 4.1.1.37). Catalysed by uroporphyrinogen decarboxylase: 108736813.
6) Coproporphyrinogen III <=> Protoporphyrinogen IX. Coproporphyrinogen III + Oxygen <=> Protoporphyrinogen IX + 2 CO2 + 2 H2O (R03220, EC 1.3.3.3). Catalysed by coproporphyrinogen III oxidase: 108739024, 112904005.
7) Protoporphyrinogen IX <=> Protoporphyrin. Protoporphyrinogen IX + 3 Oxygen <=> Protoporphyrin + 3 Hydrogen peroxide (R03222, EC 1.3.3.4). Catalysed by protoporphyrinogen/coproporphyrinogen III oxidase: 108732273.
8) Protoporphyrin <=> Heme. Protoporphyrin + Fe2+ <=> Heme + 2 H+ (R00310, EC 4.98.1.1). Catalysed by protoporphyrin/coproporphyrin ferrochelatase: 108733768.

Ubiquinone biosynthesis, eukaryotes, 4-hydroxybenzoate + polyprenyl-PP => ubiquinone (module M00128, complete in this genome)
1) 4-Hydroxybenzoate + all-trans-Polyprenyl diphosphate <=> 4-Hydroxy-3-polyprenylbenzoate. all-trans-Polyprenyl diphosphate + 4-Hydroxybenzoate <=> 4-Hydroxy-3-polyprenylbenzoate + Diphosphate (R05000, EC 2.5.1.39). Catalysed by 4-hydroxybenzoate polyprenyltransferase: 112904111, 112904118.
2) 4-Hydroxy-3-polyprenylbenzoate <=> 3,4-Dihydroxy-5-polyprenylbenzoate. 4-Hydroxy-3-polyprenylbenzoate + 2 Reduced [2Fe-2S] ferredoxin + Oxygen + 2 H+ <=> 3,4-Dihydroxy-5-polyprenylbenzoate + 2 Oxidized [2Fe-2S] ferredoxin + H2O (R08770, EC 1.14.15.45). Catalysed by 4-hydroxy-3-polyprenylbenzoate 5-hydroxylase / 2-methoxy-6-polyprenylphenol 4-hydroxylase: Coq6 (108735116).
3) 3,4-Dihydroxy-5-polyprenylbenzoate <=> 3-Methoxy-4-hydroxy-5-polyprenylbenzoate. 3,4-Dihydroxy-5-polyprenylbenzoate + S-Adenosyl-L-methionine <=> 3-Methoxy-4-hydroxy-5-polyprenylbenzoate + S-Adenosyl-L-homocysteine (R08771, EC 2.1.1.114). Catalysed by polyprenyldihydroxybenzoate methyltransferase / 3-demethylubiquinol 3-O-methyltransferase: Coq3 (108743297).
4) 3-Methoxy-4-hydroxy-5-polyprenylbenzoate <=> 2-Polyprenyl-6-methoxyphenol. 3-Methoxy-4-hydroxy-5-polyprenylbenzoate <=> 2-Polyprenyl-6-methoxyphenol + CO2 (R08772, EC 4.1.1.130). Catalysed by 4-hydroxy-3-methoxy-5-polyprenylbenzoate decarboxylase: 108742497, 108742505.
5) 2-Polyprenyl-6-methoxyphenol <=> 2-Methoxy-6-all-trans-polyprenyl-1,4-benzoquinol. 2-Polyprenyl-6-methoxyphenol + 2 Reduced [2Fe-2S] ferredoxin + Oxygen + 2 H+ <=> 2-Methoxy-6-all-trans-polyprenyl-1,4-benzoquinol + 2 Oxidized [2Fe-2S] ferredoxin + H2O (R13426, EC 1.14.15.46). Catalysed by 4-hydroxy-3-polyprenylbenzoate 5-hydroxylase / 2-methoxy-6-polyprenylphenol 4-hydroxylase: Coq6.
6) 2-Methoxy-6-all-trans-polyprenyl-1,4-benzoquinol <=> 5-Methoxy-2-methyl-3-(all-trans-polyprenyl)benzene-1,4-diol. S-Adenosyl-L-methionine + 2-Methoxy-6-all-trans-polyprenyl-1,4-benzoquinol <=> S-Adenosyl-L-homocysteine + 5-Methoxy-2-methyl-3-(all-trans-polyprenyl)benzene-1,4-diol (R09737, EC 2.1.1.201). Catalysed by 2-methoxy-6-polyprenyl-1,4-benzoquinol methylase: 108743686, 112905642.
7) 5-Methoxy-2-methyl-3-(all-trans-polyprenyl)benzene-1,4-diol => 2-Polyprenyl-3-methyl-6-methoxy-1,4-benzoquinone. Reaction R13456. No gene is listed for this step.
8) 2-Polyprenyl-3-methyl-6-methoxy-1,4-benzoquinone <=> 2-Polyprenyl-3-methyl-5-hydroxy-6-methoxy-1,4-benzoquinone. 2-Polyprenyl-3-methyl-6-methoxy-1,4-benzoquinone + NADH + Oxygen <=> 2-Polyprenyl-3-methyl-5-hydroxy-6-methoxy-1,4-benzoquinone + NAD+ + H2O (R13408, EC 1.14.13.253). Catalysed by 3-demethoxyubiquinone 3-hydroxylase (NADH): Coq7 (108745076).
9) 2-Polyprenyl-3-methyl-5-hydroxy-6-methoxy-1,4-benzoquinone <=> Ubiquinone. 2-Polyprenyl-3-methyl-5-hydroxy-6-methoxy-1,4-benzoquinone + S-Adenosyl-L-methionine <=> Ubiquinone + S-Adenosyl-L-homocysteine (R08781, EC 2.1.1.64). Catalysed by polyprenyldihydroxybenzoate methyltransferase / 3-demethylubiquinol 3-O-methyltransferase: Coq3.

Malonate semialdehyde pathway, propanoyl-CoA => acetyl-CoA (module M00013, complete in this genome)
1) Propanoyl-CoA <=> Propenoyl-CoA. Electron-transferring flavoprotein + Propanoyl-CoA <=> Reduced electron-transferring flavoprotein + Propenoyl-CoA (R04432, EC 1.3.8.1). Catalysed by butyryl-CoA dehydrogenase: 108734917, 108736837, 112906402. Alternatively: Propanoyl-CoA + Oxygen <=> Propenoyl-CoA + Hydrogen peroxide (R12356, EC 1.3.3.6). Catalysed by acyl-CoA oxidase: 108733610, 108742012.
2) Propenoyl-CoA <=> 3-Hydroxypropionyl-CoA. 3-Hydroxypropionyl-CoA <=> Propenoyl-CoA + H2O (R03045, EC 4.2.1.17). Catalysed by enoyl-CoA hydratase: Echs1; enoyl-CoA hydratase / long-chain 3-hydroxyacyl-CoA dehydrogenase: Mtpalpha.
3) 3-Hydroxypropionyl-CoA <=> 3-Hydroxypropanoate. 3-Hydroxypropanoate + CoA <=> 3-Hydroxypropionyl-CoA + H2O (R03158, EC 3.1.2.4). Catalysed by 3-hydroxyisobutyryl-CoA hydrolase: 108734283, 108734331.
4) 3-Hydroxypropanoate <=> 3-Oxopropanoate. 3-Hydroxypropanoate + NAD+ <=> 3-Oxopropanoate + NADH + H+ (R01608, EC 1.1.1.59). Catalysed by 3-hydroxyisobutyrate/3-hydroxypropionate dehydrogenase: 108743183.
5) 3-Oxopropanoate <=> Acetyl-CoA. 3-Oxopropanoate + CoA + NAD+ <=> Acetyl-CoA + CO2 + NADH + H+ (R00705, EC 1.2.1.18, 1.2.1.27). Catalysed by malonate-semialdehyde dehydrogenase (acetylating) / methylmalonate-semialdehyde dehydrogenase: 108734334. Alternatively: 3-Oxopropanoate + CoA + NADP+ <=> Acetyl-CoA + CO2 + NADPH + H+ (R00706, EC 1.2.1.18). Catalysed by malonate-semialdehyde dehydrogenase (acetylating) / methylmalonate-semialdehyde dehydrogenase: 108734334.

C5 isoprenoid biosynthesis, mevalonate pathway (module M00095, complete in this genome)
1) Acetyl-CoA <=> Acetoacetyl-CoA. Reaction R00238 (Acat2, Acat1, yip2, Mtpbeta), as in step 28 of module M00087.
2) Acetoacetyl-CoA + Acetyl-CoA <=> (S)-3-Hydroxy-3-methylglutaryl-CoA. (S)-3-Hydroxy-3-methylglutaryl-CoA + CoA <=> Acetyl-CoA + H2O + Acetoacetyl-CoA (R01978, EC 2.3.3.10). Catalysed by hydroxymethylglutaryl-CoA synthase: 108735402.
3) (S)-3-Hydroxy-3-methylglutaryl-CoA <=> (R)-Mevalonate. (R)-Mevalonate + CoA + 2 NADP+ <=> (S)-3-Hydroxy-3-methylglutaryl-CoA + 2 NADPH + 2 H+ (R02082, EC 1.1.1.34). Catalysed by hydroxymethylglutaryl-CoA reductase (NADPH): Hmgcr (108741355).
4) (R)-Mevalonate <=> (R)-5-Phosphomevalonate. ATP + (R)-Mevalonate <=> ADP + (R)-5-Phosphomevalonate (R02245, EC 2.7.1.36). Catalysed by mevalonate kinase: 108742934.
5) (R)-5-Phosphomevalonate <=> (R)-5-Diphosphomevalonate. ATP + (R)-5-Phosphomevalonate <=> ADP + (R)-5-Diphosphomevalonate (R03245, EC 2.7.4.2). Catalysed by phosphomevalonate kinase: 108740523.
6) (R)-5-Diphosphomevalonate <=> Isopentenyl diphosphate. ATP + (R)-5-Diphosphomevalonate <=> ADP + Orthophosphate + Isopentenyl diphosphate + CO2 (R01121, EC 4.1.1.33). Catalysed by diphosphomevalonate decarboxylase: Mvd (108744281).
7) Isopentenyl diphosphate <=> Dimethylallyl diphosphate (R01123, EC 5.3.3.2). Catalysed by isopentenyl-diphosphate Delta-isomerase: Idi (108743895).

Juvenile hormone biosynthesis, insects, farnesyl-PP => juvenile hormone III (module M01047, complete in this genome)
1) trans,trans-Farnesyl diphosphate <=> (2E,6E)-Farnesol. trans,trans-Farnesyl diphosphate + 2 H2O <=> (2E,6E)-Farnesol + 2 Orthophosphate (R08144, EC 3.1.3.-). Catalysed by farnesyl diphosphate phosphatase: 108739187.
2) (2E,6E)-Farnesol <=> 2-trans,6-trans-Farnesal. (2E,6E)-Farnesol + NADP+ <=> 2-trans,6-trans-Farnesal + NADPH + H+ (R03264, EC 1.1.1.216). Catalysed by NADP+-dependent farnesol dehydrogenase: 108733167, 108734375, 108737071, 108737072, 108737131, 108737133, 108737134, 108737136, 108737137, 108737138, 108737139, 108737143, 108737144, 108737441, 108737442, 108740809, 108740821, 112904012, 112904013, 112904646, 112906855, 112906864, 112906865, 112906866.
3) 2-trans,6-trans-Farnesal <=> Farnesoic acid. 2-trans,6-trans-Farnesal + NAD+ + H2O <=> Farnesoic acid + NADH + H+ (R08146, EC 1.2.1.3). Catalysed by aldehyde dehydrogenase (NAD+): 108739018, 108739019, 108741212, 108741794.
4) Farnesoic acid <=> Methyl farnesoate. Farnesoic acid + S-Adenosyl-L-methionine <=> Methyl farnesoate + S-Adenosyl-L-homocysteine (R08147, EC 2.1.1.325). Catalysed by juvenile hormone-III synthase: 108736655, 112904348, 112904877.
5) Methyl farnesoate <=> Juvenile hormone III. Methyl farnesoate + [Reduced NADPH---hemoprotein reductase] + Oxygen <=> Juvenile hormone III + [Oxidized NADPH---hemoprotein reductase] + H2O (R08148, EC 1.14.14.127). Catalysed by methyl farnesoate epoxidase / farnesoate epoxidase: 108737126.
6) From the product of step 3: Farnesoic acid <=> Juvenile hormone III acid. Farnesoic acid + [Reduced NADPH---hemoprotein reductase] + Oxygen <=> Juvenile hormone III acid + [Oxidized NADPH---hemoprotein reductase] + H2O (R10925, EC 1.14.14.128). Catalysed by methyl farnesoate epoxidase / farnesoate epoxidase: 108737126.
7) Juvenile hormone III acid <=> Juvenile hormone III. Juvenile hormone III acid + S-Adenosyl-L-methionine <=> Juvenile hormone III + S-Adenosyl-L-homocysteine (R08151, EC 2.1.1.325). Catalysed by juvenile hormone-III synthase: 108736655, 112904348, 112904877.

Pyrimidine degradation, uracil => beta-alanine, thymine => 3-aminoisobutanoate (module M00046, complete in this genome)
1) Uracil <=> 5,6-Dihydrouracil. 5,6-Dihydrouracil + NADP+ <=> Uracil + NADPH + H+ (R00978, EC 1.3.1.2). Catalysed by dihydropyrimidine dehydrogenase (NADP+): su(r) (108737067).
2) 5,6-Dihydrouracil <=> 3-Ureidopropionate. 5,6-Dihydrouracil + H2O <=> 3-Ureidopropionate (R02269, EC 3.5.2.2). Catalysed by dihydropyrimidinase: 108736291, 112906770, 112906772.
